SRR9205536.asm1 (Gibbons-Lab/2021_microbiome_course_data): Transport, Inner Membrane
Organism: an organism or community that the file does not name
159 reactions and 48 genes.
The model file names no subsystems; reactions are grouped by the subsystem or pathway that their identifiers have in BiGG, VMH, KEGG or MetaCyc, so a group may be only a fragment of its pathway.

1. 1,2 diacylglycerol transport via flipping (periplasm to cytoplasm, n-C14:0) (12DGR140tipp)
   1,2-Diacyl-sn-glycerol (ditetradecanoyl, n-C14:0) [periplasm] -> 1,2-Diacyl-sn-glycerol (ditetradecanoyl, n-C14:0) [cytosol]

2. 1,2 diacylglycerol transport via flipping (periplasm to cytoplasm, n-C16:0) (12DGR160tipp)
   1,2-Diacyl-sn-glycerol (dihexadecanoyl, n-C16:0) [periplasm] -> 1,2-Diacyl-sn-glycerol (dihexadecanoyl, n-C16:0) [cytosol]

3. 1,2 diacylglycerol transport via flipping (periplasm to cytoplasm, n-C18:0) (12DGR180tipp)
   1,2-Diacyl-sn-glycerol (dioctadecanoyl, n-C18:0) [periplasm] -> 1,2-Diacyl-sn-glycerol (dioctadecanoyl, n-C18:0) [cytosol]

4. 1,2 diacylglycerol transport via flipping (periplasm to cytoplasm, n-C18:1) (12DGR181tipp)
   1,2-Diacyl-sn-glycerol (dioctadec-11-enoyl, n-C18:1) [periplasm] -> 1,2-Diacyl-sn-glycerol (dioctadec-11-enoyl, n-C18:1) [cytosol]

5. 1,4-alpha-D-glucan transport via ABC system (periplasm) (14GLUCANabcpp)
   1,4-alpha-D-glucan [periplasm] + ATP [cytosol] + H2O [cytosol] -> 1,4-alpha-D-glucan [cytosol] + ADP [cytosol] + H+ [cytosol] + Phosphate [cytosol]

6. 2-Acyl-sn-glycero-3-phosphatidate (n-C14:1) transporter via facilitated diffusion (periplasm) (2AGPA141tipp)
   2-tetradec-7-enoyl-sn-glycerol 3-phosphate [periplasm] -> 2-tetradec-7-enoyl-sn-glycerol 3-phosphate [cytosol]

7. 2-Acyl-sn-glycero-3-phosphoethanolamine (n-C12:0) transporter via facilitated diffusion (periplasm) (2AGPE120tipp)
   2-Acyl-sn-glycero-3-phosphoethanolamine (n-C12:0) [periplasm] -> 2-Acyl-sn-glycero-3-phosphoethanolamine (n-C12:0) [cytosol]

8. 2-Acyl-sn-glycero-3-phosphoethanolamine (n-C14:0) transporter via facilitated diffusion (periplasm) (2AGPE140tipp)
   2-Acyl-sn-glycero-3-phosphoethanolamine (n-C14:0) [periplasm] -> 2-Acyl-sn-glycero-3-phosphoethanolamine (n-C14:0) [cytosol]

9. 2-Acyl-sn-glycero-3-phosphoethanolamine (n-C14:1) transporter via facilitated diffusion (periplasm) (2AGPE141tipp)
   2-Acyl-sn-glycero-3-phosphoethanolamine (n-C14:1) [periplasm] -> 2-Acyl-sn-glycero-3-phosphoethanolamine (n-C14:1) [cytosol]

10. 2-Acyl-sn-glycero-3-phosphoethanolamine (n-C16:0) transporter via facilitated diffusion (periplasm) (2AGPE160tipp)
   2-Acyl-sn-glycero-3-phosphoethanolamine (n-C16:0) [periplasm] -> 2-Acyl-sn-glycero-3-phosphoethanolamine (n-C16:0) [cytosol]
   Genes: k141_19_82

11. 2-Acyl-sn-glycero-3-phosphoethanolamine (n-C16:1) transporter via facilitated diffusion (periplasm) (2AGPE161tipp)
   2-Acyl-sn-glycero-3-phosphoethanolamine (n-C16:1) [periplasm] -> 2-Acyl-sn-glycero-3-phosphoethanolamine (n-C16:1) [cytosol]
   Genes: k141_19_82

12. 2-Acyl-sn-glycero-3-phosphoethanolamine (n-C18:0) transporter via facilitated diffusion (periplasm) (2AGPE180tipp)
   2-Acyl-sn-glycero-3-phosphoethanolamine (n-C18:0) [periplasm] -> 2-Acyl-sn-glycero-3-phosphoethanolamine (n-C18:0) [cytosol]
   Genes: k141_19_82

13. 2-Acyl-sn-glycero-3-phosphoethanolamine (n-C18:1) transporter via facilitated diffusion (periplasm) (2AGPE181tipp)
   2-Acyl-sn-glycero-3-phosphoethanolamine (n-C18:1) [periplasm] -> 2-Acyl-sn-glycero-3-phosphoethanolamine (n-C18:1) [cytosol]
   Genes: k141_19_82

14. 2-Acyl-sn-glycero-3-phosphoglycerol (n-C12:0) transporter via facilitated diffusion (periplasm) (2AGPG120tipp)
   2-Acyl-sn-glycero-3-phosphoglycerol (n-C12:0) [periplasm] -> 2-Acyl-sn-glycero-3-phosphoglycerol (n-C12:0) [cytosol]

15. 2-Acyl-sn-glycero-3-phosphoglycerol (n-C14:1) transporter via facilitated diffusion (periplasm) (2AGPG141tipp)
   2-Acyl-sn-glycero-3-phosphoglycerol (n-C14:1) [periplasm] -> 2-Acyl-sn-glycero-3-phosphoglycerol (n-C14:1) [cytosol]

16. 2-Acyl-sn-glycero-3-phosphoglycerol (n-C16:0) transporter via facilitated diffusion (periplasm) (2AGPG160tipp)
   2-Acyl-sn-glycero-3-phosphoglycerol (n-C16:0) [periplasm] -> 2-Acyl-sn-glycero-3-phosphoglycerol (n-C16:0) [cytosol]
   Genes: k141_19_82

17. 2-Acyl-sn-glycero-3-phosphoglycerol (n-C16:1) transporter via facilitated diffusion (periplasm) (2AGPG161tipp)
   2-Acyl-sn-glycero-3-phosphoglycerol (n-C16:1) [periplasm] -> 2-Acyl-sn-glycero-3-phosphoglycerol (n-C16:1) [cytosol]
   Genes: k141_19_82

18. 2-Acyl-sn-glycero-3-phosphoglycerol (n-C18:0) transporter via facilitated diffusion (periplasm) (2AGPG180tipp)
   2-Acyl-sn-glycero-3-phosphoglycerol (n-C18:0) [periplasm] -> 2-Acyl-sn-glycero-3-phosphoglycerol (n-C18:0) [cytosol]
   Genes: k141_19_82

19. 2-Acyl-sn-glycero-3-phosphoglycerol (n-C18:1) transporter via facilitated diffusion (periplasm) (2AGPG181tipp)
   2-Acyl-sn-glycero-3-phosphoglycerol (n-C18:1) [periplasm] -> 2-Acyl-sn-glycero-3-phosphoglycerol (n-C18:1) [cytosol]
   Genes: k141_19_82

20. D Glycerate 2 phosphate phosphate antiporter periplasm (2PGt6pp)
   D-Glycerate 2-phosphate [periplasm] + Phosphate [cytosol] -> D-Glycerate 2-phosphate [cytosol] + Phosphate [periplasm]
   Genes: k141_35_11

21. 3 Phospho D glycerate phosphate antiporter periplasm (3PGt6pp)
   3-Phospho-D-glycerate [periplasm] + Phosphate [cytosol] -> 3-Phospho-D-glycerate [cytosol] + Phosphate [periplasm]
   Genes: k141_35_11

22. Adenosine transport in via proton symport (periplasm) (ADNt2pp)
   Adenosine [periplasm] + H+ [periplasm] -> Adenosine [cytosol] + H+ [cytosol]
   Genes: k141_8_31

23. D-alanyl-D-alanine (DalaDala) transport via ABC system (periplasm) (ALAALAabcpp)
   D-Alanyl-D-alanine [periplasm] + ATP [cytosol] + H2O [cytosol] -> ADP [cytosol] + D-Alanyl-D-alanine [cytosol] + H+ [cytosol] + Phosphate [cytosol]
   Genes: k141_50_28

24. L-alanine transport via ABC system (periplasm) (ALAabcpp)
   L-Alanine [periplasm] + ATP [cytosol] + H2O [cytosol] -> ADP [cytosol] + L-Alanine [cytosol] + H+ [cytosol] + Phosphate [cytosol]
   Genes: k141_30_19 or (k141_30_19 and k141_53_73)

25. L-alanine transport in via sodium symport (periplasm) (ALAt4pp)
   L-Alanine [periplasm] + Sodium [periplasm] -> L-Alanine [cytosol] + Sodium [cytosol]
   Genes: k141_68_233

26. Ampicilin transport  periplasm (APCtpp)
   Ampicillin [periplasm] -> Ampicillin [cytosol]

27. L-aspartate transport via ABC system (periplasm) (ASPabcpp), EC 3.6.3.21
   L-Aspartate [periplasm] + ATP [cytosol] + H2O [cytosol] -> ADP [cytosol] + L-Aspartate [cytosol] + H+ [cytosol] + Phosphate [cytosol]
   Genes: k141_31_34 or k141_40_25

28. L-aspartate uptake via facillitated diffusion (ASPtpp)
   L-Aspartate [periplasm] <-> L-Aspartate [cytosol]
   Genes: k141_66_37

29. Calcium transport via ABC system (periplasm) (CA2abcpp), EC 3.6.3.8
   ATP [cytosol] + Calcium [periplasm] + H2O [cytosol] -> ADP [cytosol] + Calcium [cytosol] + H+ [cytosol] + Phosphate [cytosol]
   Genes: k141_5_214

30. Cadmium (Cd+2) transport out via proton antiport (periplasm) (CD2t4pp)
   Cadmium [cytosol] + H+ [periplasm] + Potassium [periplasm] -> Cadmium [periplasm] + H+ [cytosol] + Potassium [cytosol]
   Genes: k141_47_28 or k141_68_71 or (k141_37_46 and k141_47_28) or (k141_37_46 and k141_68_71)

31. L-Cysteinylglycine (Cys-Gly) transport via ABC system (periplasm) (CGLYabcpp)
   ATP [cytosol] + Cys Gly [periplasm] + H2O [cytosol] -> ADP [cytosol] + Cys Gly [cytosol] + H+ [cytosol] + Phosphate [cytosol]
   Genes: k141_50_28

32. Choline transport via ABC system (periplasm) (CHLabcpp)
   ATP [cytosol] + Choline [periplasm] + H2O [cytosol] -> ADP [cytosol] + Choline [cytosol] + H+ [cytosol] + Phosphate [cytosol]
   Genes: k141_19_163 or k141_31_34

33. Chloramphenicol transport via diffusion  periplasm to cytosol (CMt2ppi)
   Chloramphenicol [periplasm] -> Chloramphenicol [cytosol]

34. CO2 transporter via diffusion (periplasm) (CO2tpp)
   CO2 [periplasm] <-> CO2 [cytosol]
   Genes: none (spontaneous)

35. Cobalt transport out via proton antiporter (periplasm) (COBALTt4pp)
   Co2+ [cytosol] + H+ [periplasm] + Potassium [periplasm] -> Co2+ [periplasm] + H+ [cytosol] + Potassium [cytosol]
   Genes: k141_47_28 or k141_68_71 or (k141_37_46 and k141_47_28) or (k141_37_46 and k141_68_71)

36. Copper transport via ABC system (periplasm) (CUabcpp), EC 3.6.3.4
   ATP [cytosol] + Copper [periplasm] + H2O [cytosol] -> ADP [cytosol] + Copper [cytosol] + H+ [cytosol] + Phosphate [cytosol]
   Genes: k141_68_93 or (k141_53_110 and k141_53_50)

37. Cytidine transport in via proton symport (periplasm) (CYTDt2pp)
   Cytidine [periplasm] + H+ [periplasm] -> Cytidine [cytosol] + H+ [cytosol]
   Genes: k141_8_31

38. Deoxyadenosine transport in via proton symport (periplasm) (DADNt2pp)
   Deoxyadenosine [periplasm] + H+ [periplasm] -> Deoxyadenosine [cytosol] + H+ [cytosol]
   Genes: k141_8_31

39. D-alanine transport via ABC peptide transporter (DALAabcpp)
   D-Alanine [periplasm] + ATP [cytosol] + H2O [cytosol] -> ADP [cytosol] + D-Alanine [cytosol] + H+ [cytosol] + Phosphate [cytosol]
   Genes: k141_30_19 and k141_35_19

40. Deoxycytidine transport in via proton symport (periplasm) (DCYTt2pp)
   Deoxycytidine [periplasm] + H+ [periplasm] -> Deoxycytidine [cytosol] + H+ [cytosol]
   Genes: k141_8_31

41. Deoxyguanosine transport in via proton symport (periplasm) (DGSNt2pp)
   Deoxyguanosine [periplasm] + H+ [periplasm] -> Deoxyguanosine [cytosol] + H+ [cytosol]
   Genes: k141_8_31

42. Deoxyinosine transport in via proton symport (periplasm) (DINSt2pp)
   Deoxyinosine [periplasm] + H+ [periplasm] -> Deoxyinosine [cytosol] + H+ [cytosol]
   Genes: k141_8_31

43. Deoxyuridine transport in via proton symport (periplasm) (DURIt2pp)
   Deoxyuridine [periplasm] + H+ [periplasm] -> Deoxyuridine [cytosol] + H+ [cytosol]
   Genes: k141_8_31

44. Fructose-6-phosphate transport via phosphate antiport (periplasm) (F6Pt6_2pp)
   D-Fructose 6-phosphate [periplasm] + 2 Phosphate [cytosol] -> D-Fructose 6-phosphate [cytosol] + 2 Phosphate [periplasm]
   Genes: k141_35_11

45. Fatty-acid--CoA ligase (pentanoate / valerate transport via vectoral Co-A coupling) (FACOAL50t2pp)
   ATP [cytosol] + CoA [cytosol] + H+ [periplasm] + Pentanoate [periplasm] -> AMP [cytosol] + H+ [cytosol] + Diphosphate [cytosol] + Pentanoyl-CoA [cytosol]
   Genes: k141_53_180 or k141_5_173

46. Formaldehyde transport via diffusion (periplasm) (FALDtpp)
   Formaldehyde [periplasm] <-> Formaldehyde [cytosol]
   Genes: none (spontaneous)

47. Iron (III) transport via ABC system (GTP) (periplasm) (FE3Gabcpp)
   Iron (Fe3+) [periplasm] + GTP [cytosol] + H2O [cytosol] -> Iron (Fe3+) [cytosol] + GDP [cytosol] + H+ [cytosol] + Phosphate [cytosol]
   Genes: k141_31_44

48. Enterochelin transport2 via ABC system periplasm (FEENTER2tpp)
   ATP [cytosol] + Enterochelin [cytosol] + H2O [cytosol] -> ADP [cytosol] + Enterochelin [periplasm] + H+ [cytosol] + Phosphate [cytosol]
   Genes: k141_35_94

49. Fumarate transport via diffusion in (periplasm) (FUMt1pp)
   Fumarate [periplasm] <-> Fumarate [cytosol]
   Genes: k141_66_37

50. Glucose-6-phosphate transport via phosphate antiport (periplasm) (G6Pt6_2pp)
   D-Glucose 6-phosphate [periplasm] + 2 Phosphate [cytosol] -> D-Glucose 6-phosphate [cytosol] + 2 Phosphate [periplasm]
   Genes: k141_35_11

51. D-galactose transport in via proton symport (periplasm) (GALt2pp)
   D-Galactose [periplasm] + H+ [periplasm] -> D-Galactose [cytosol] + H+ [cytosol]
   Genes: k141_68_205

52. D-Glucosamine 6-phosphate transport via phosphate antiport (periplasm) (GAM6Pt6_2pp)
   D-Glucosamine 6-phosphate [periplasm] + 2 Phosphate [cytosol] -> D-Glucosamine 6-phosphate [cytosol] + 2 Phosphate [periplasm]
   Genes: k141_35_11

53. D-glucuronate transport via proton symport, reversible (periplasm) (GLCURt2rpp)
   D-Glucuronate [periplasm] + H+ [periplasm] -> D-Glucuronate [cytosol] + H+ [cytosol]
   Genes: k141_19_64

54. D-glucose transport in via proton symport (periplasm) (GLCt2pp)
   D-Glucose [periplasm] + H+ [periplasm] -> D-Glucose [cytosol] + H+ [cytosol]
   Genes: k141_68_205

55. L-glutamine transport via ABC system (periplasm) (GLNabcpp), EC 3.6.3.21
   ATP [cytosol] + L-Glutamine [periplasm] + H2O [cytosol] -> ADP [cytosol] + L-Glutamine [cytosol] + H+ [cytosol] + Phosphate [cytosol]
   Genes: k141_31_34 or k141_40_25

56. L-glutamate transport via ABC system (periplasm) (GLUabcpp), EC 3.6.3.21
   ATP [cytosol] + L-Glutamate [periplasm] + H2O [cytosol] -> ADP [cytosol] + L-Glutamate [cytosol] + H+ [cytosol] + Phosphate [cytosol]
   Genes: k141_31_34 or k141_40_25

57. Glycerol-3-phosphate : phosphate antiporter (periplasm) (GLYC3Pt6pp)
   Glycerol 3-phosphate [periplasm] + Phosphate [cytosol] -> Glycerol 3-phosphate [cytosol] + Phosphate [periplasm]
   Genes: k141_35_11

58. Glycerol transport via channel (periplasm) (GLYCtpp)
   Glycerol [cytosol] <-> Glycerol [periplasm]
   Genes: none (spontaneous)

59. Guanosine transport in via proton symport (periplasm) (GSNt2pp)
   Guanosine [periplasm] + H+ [periplasm] -> Guanosine [cytosol] + H+ [cytosol]
   Genes: k141_8_31

60. Glutathione export via ABC system (cytoplasm to periplasm) (GTHRDabc2pp)
   ATP [cytosol] + Reduced glutathione [cytosol] + H2O [cytosol] -> ADP [cytosol] + Reduced glutathione [periplasm] + H+ [cytosol] + Phosphate [cytosol]
   Genes: k141_35_94

61. H2O transport via diffusion (periplasm) (H2Otpp)
   H2O [periplasm] <-> H2O [cytosol]
   Genes: none (spontaneous)

62. Hydrogen transport diffusion (periplasm) (H2tpp)
   Hydrogen [periplasm] <-> Hydrogen [cytosol]
   Genes: none (spontaneous)

63. Mercury  Hg2  transport via diffusion  periplasm to cytoplasm (HG2tppi)
   Mercury charged 2 [periplasm] -> Mercury charged 2 [cytosol]

64. H+/K+ gastric/non-gastric P-ATPase and ABC ATPase (periplasm) (HKtpp), EC 3.6.3.10, 3.6.3.12
   ATP [cytosol] + H2O [cytosol] + Potassium [periplasm] -> ADP [cytosol] + H+ [periplasm] + Potassium [cytosol] + Phosphate [cytosol]
   Genes: k141_68_197 and k141_68_198 and k141_68_199

65. L-isoleucine transport via ABC system (periplasm) (ILEabcpp)
   ATP [cytosol] + H2O [cytosol] + L-Isoleucine [periplasm] -> ADP [cytosol] + H+ [cytosol] + L-Isoleucine [cytosol] + Phosphate [cytosol]
   Genes: k141_30_19 or k141_40_25 or k141_53_73 or (k141_30_19 and k141_35_19) or (k141_30_19 and k141_53_73)

66. Indole transport via proton symport, irreversible (periplasm) (INDOLEt2pp)
   H+ [periplasm] + Indole [periplasm] -> H+ [cytosol] + Indole [cytosol]
   Genes: k141_31_47 or k141_53_133 or (k141_31_47 and k141_68_71) or (k141_53_133 and k141_68_71)

67. Inosine transport in via proton symport (periplasm) (INSt2pp)
   H+ [periplasm] + Inosine [periplasm] -> H+ [cytosol] + Inosine [cytosol]
   Genes: k141_8_31

68. Lactose transport via proton aniport (periplasm) (LCTSt3ipp)
   H+ [periplasm] + Lactose [cytosol] -> H+ [cytosol] + Lactose [periplasm]
   Genes: k141_40_17

69. L-leucine transport via ABC system (periplasm) (LEUabcpp)
   ATP [cytosol] + H2O [cytosol] + L-Leucine [periplasm] -> ADP [cytosol] + H+ [cytosol] + L-Leucine [cytosol] + Phosphate [cytosol]
   Genes: k141_30_19 or k141_40_25 or k141_53_73 or (k141_30_19 and k141_35_19) or (k141_30_19 and k141_53_73)

70. L-lysine transport via ABC system (periplasm) (LYSabcpp), EC 3.6.3.21
   ATP [cytosol] + H2O [cytosol] + L-Lysine [periplasm] -> ADP [cytosol] + H+ [cytosol] + L-Lysine [cytosol] + Phosphate [cytosol]
   Genes: k141_40_25

71. L-Lyxose transport via proton symport (periplasm) (LYXt2pp)
   H+ [periplasm] + L-Lyxose [periplasm] -> H+ [cytosol] + L-Lyxose [cytosol]
   Genes: k141_19_26

72. Mannose-6-phosphate transport via phosphate antiport (periplasm) (MAN6Pt6_2pp)
   D-Mannose 6-phosphate [periplasm] + 2 Phosphate [cytosol] -> D-Mannose 6-phosphate [cytosol] + 2 Phosphate [periplasm]
   Genes: k141_35_11

73. Methanol reversible transport via diffusion (periplasm) (MEOHtrpp)
   Methanol [periplasm] <-> Methanol [cytosol]
   Genes: none (spontaneous)

74. L-methionine transport via ABC system (periplasm) (METabcpp)
   ATP [cytosol] + H2O [cytosol] + L-Methionine [periplasm] -> ADP [cytosol] + H+ [cytosol] + L-Methionine [cytosol] + Phosphate [cytosol]
   Genes: k141_13_165 or k141_19_232 or k141_40_25

75. Magnesium transport in via proton symport (periplasm) (MGt2pp)
   H+ [periplasm] + Magnesium [periplasm] -> H+ [cytosol] + Magnesium [cytosol]
   Genes: k141_19_206

76. Manganese (Mn+2) transport in via proton symport (periplasm) (MNt2pp)
   H+ [periplasm] + Manganese [periplasm] -> H+ [cytosol] + Manganese [cytosol]
   Genes: k141_53_50 or k141_66_2

77. Passive diffusion (M_XYLtpp)
   M-Xylene [periplasm] <-> M-Xylene [cytosol]

78. Ammonia transport out via proton antiport (NH4t3pp)
   H+ [periplasm] + Ammonium [cytosol] -> H+ [cytosol] + Ammonium [periplasm]
   Genes: k141_42_14

79. Nickel transport out via antiport (periplasm) (NI2t4pp)
   H+ [periplasm] + Potassium [periplasm] + Nickel [cytosol] -> H+ [cytosol] + Potassium [cytosol] + Nickel [periplasm]
   Genes: k141_47_28 or k141_68_71 or (k141_37_46 and k141_47_28) or (k141_37_46 and k141_68_71)

80. Phosphatidate transport via ABC system (n-C12:0, periplasm) (PA120abcpp)
   ATP [cytosol] + H2O [cytosol] + 1,2-didodecanoyl-sn-glycerol 3-phosphate [cytosol] -> ADP [cytosol] + H+ [cytosol] + 1,2-didodecanoyl-sn-glycerol 3-phosphate [periplasm] + Phosphate [cytosol]
   Genes: k141_35_94

81. Phosphatidate transport via ABC system (n-C14:0, periplasm) (PA140abcpp)
   ATP [cytosol] + H2O [cytosol] + 1,2-ditetradecanoyl-sn-glycerol 3-phosphate [cytosol] -> ADP [cytosol] + H+ [cytosol] + 1,2-ditetradecanoyl-sn-glycerol 3-phosphate [periplasm] + Phosphate [cytosol]
   Genes: k141_35_94

82. Phosphatidate transport via ABC system (n-C14:1, periplasm) (PA141abcpp)
   ATP [cytosol] + H2O [cytosol] + 1,2-ditetradec-7-enoyl-sn-glycerol 3-phosphate [cytosol] -> ADP [cytosol] + H+ [cytosol] + 1,2-ditetradec-7-enoyl-sn-glycerol 3-phosphate [periplasm] + Phosphate [cytosol]
   Genes: k141_35_94

83. Phosphatidate transport via ABC system (n-C16:0, periplasm) (PA160abcpp)
   ATP [cytosol] + H2O [cytosol] + 1,2-dihexadecanoyl-sn-glycerol 3-phosphate [cytosol] -> ADP [cytosol] + H+ [cytosol] + 1,2-dihexadecanoyl-sn-glycerol 3-phosphate [periplasm] + Phosphate [cytosol]
   Genes: k141_35_94

84. Phosphatidate transport via ABC system (n-C16:1, periplasm) (PA161abcpp)
   ATP [cytosol] + H2O [cytosol] + 1,2-dihexadec-9-enoyl-sn-glycerol 3-phosphate [cytosol] -> ADP [cytosol] + H+ [cytosol] + 1,2-dihexadec-9-enoyl-sn-glycerol 3-phosphate [periplasm] + Phosphate [cytosol]
   Genes: k141_35_94

85. Phosphatidate transport via ABC system (n-C18:0, periplasm) (PA180abcpp)
   ATP [cytosol] + H2O [cytosol] + 1,2-dioctadecanoyl-sn-glycerol 3-phosphate [cytosol] -> ADP [cytosol] + H+ [cytosol] + 1,2-dioctadecanoyl-sn-glycerol 3-phosphate [periplasm] + Phosphate [cytosol]
   Genes: k141_35_94

86. Phosphatidate transport via ABC system (n-C18:1, periplasm) (PA181abcpp)
   ATP [cytosol] + H2O [cytosol] + 1,2-dioctadec-11-enoyl-sn-glycerol 3-phosphate [cytosol] -> ADP [cytosol] + H+ [cytosol] + 1,2-dioctadec-11-enoyl-sn-glycerol 3-phosphate [periplasm] + Phosphate [cytosol]
   Genes: k141_35_94

87. Phosphatidylethanolamine transport via ABC system (n-C12:0, periplasm) (PE120abcpp)
   ATP [cytosol] + H2O [cytosol] + Phosphatidylethanolamine (didodecanoyl, n-C12:0) [cytosol] -> ADP [cytosol] + H+ [cytosol] + Phosphatidylethanolamine (didodecanoyl, n-C12:0) [periplasm] + Phosphate [cytosol]
   Genes: k141_35_94

88. Phosphatidylethanolamine transport via ABC system (n-C14:0, periplasm) (PE140abcpp)
   ATP [cytosol] + H2O [cytosol] + Phosphatidylethanolamine (ditetradecanoyl, n-C14:0) [cytosol] -> ADP [cytosol] + H+ [cytosol] + Phosphatidylethanolamine (ditetradecanoyl, n-C14:0) [periplasm] + Phosphate [cytosol]
   Genes: k141_35_94

89. Phosphatidylethanolamine transport via ABC system (n-C14:1, periplasm) (PE141abcpp)
   ATP [cytosol] + H2O [cytosol] + Phosphatidylethanolamine (ditetradec-7-enoyl, n-C14:1) [cytosol] -> ADP [cytosol] + H+ [cytosol] + Phosphatidylethanolamine (ditetradec-7-enoyl, n-C14:1) [periplasm] + Phosphate [cytosol]
   Genes: k141_35_94

90. Phosphatidylethanolamine transport via ABC system (n-C16:0, periplasm) (PE160abcpp)
   ATP [cytosol] + H2O [cytosol] + Phosphatidylethanolamine (dihexadecanoyl, n-C16:0) [cytosol] -> ADP [cytosol] + H+ [cytosol] + Phosphatidylethanolamine (dihexadecanoyl, n-C16:0) [periplasm] + Phosphate [cytosol]
   Genes: k141_35_94

91. Phosphatidylethanolamine transport via ABC system (n-C16:1, periplasm) (PE161abcpp)
   ATP [cytosol] + H2O [cytosol] + Phosphatidylethanolamine (dihexadec-9enoyl, n-C16:1) [cytosol] -> ADP [cytosol] + H+ [cytosol] + Phosphatidylethanolamine (dihexadec-9enoyl, n-C16:1) [periplasm] + Phosphate [cytosol]
   Genes: k141_35_94

92. Phosphatidylethanolamine transport via ABC system (n-C18:0, periplasm) (PE180abcpp)
   ATP [cytosol] + H2O [cytosol] + Phosphatidylethanolamine (dioctadecanoyl, n-C18:0) [cytosol] -> ADP [cytosol] + H+ [cytosol] + Phosphatidylethanolamine (dioctadecanoyl, n-C18:0) [periplasm] + Phosphate [cytosol]
   Genes: k141_35_94

93. Phosphatidylethanolamine transport via ABC system (n-C18:1, periplasm) (PE181abcpp)
   ATP [cytosol] + H2O [cytosol] + Phosphatidylethanolamine (dioctadec-11-enoyl, n-C18:1) [cytosol] -> ADP [cytosol] + H+ [cytosol] + Phosphatidylethanolamine (dioctadec-11-enoyl, n-C18:1) [periplasm] + Phosphate [cytosol]
   Genes: k141_35_94

94. Phosphoenolpyruvate phosphate antiporter periplasm (PEPt6pp)
   Phosphoenolpyruvate [periplasm] + Phosphate [cytosol] -> Phosphoenolpyruvate [cytosol] + Phosphate [periplasm]
   Genes: k141_35_11

95. N-Acetyl-D-glucosamine transport via PEP:Pyr PTS  (periplasm) (ACGAptspp)
   N-Acetyl-D-glucosamine [periplasm] + Phosphoenolpyruvate [cytosol] -> N-Acetyl-D-glucosamine 6-phosphate [cytosol] + Pyruvate [cytosol]
   Genes: k141_31_61 or (k141_31_61 and k141_31_62)

96. N-acetylmuramate transport via PEP:Pyr PTS (periplasm) (ACMUMptspp)
   N-Acetylmuramate [periplasm] + Phosphoenolpyruvate [cytosol] -> N-acetylmuramate 6-phosphate [cytosol] + Pyruvate [cytosol]
   Genes: k141_31_61 and k141_31_62

97. Cellobiose transport via PEPPyr PTS (CELBpts)
   Cellobiose [extracellular space] + Phosphoenolpyruvate [cytosol] -> 6-Phospho-beta-D-glucosyl-(1,4)-D-glucose [cytosol] + Pyruvate [cytosol]
   Genes: k141_31_62 or (k141_31_61 and k141_31_62)

98. Fructose transport via PEP:Pyr PTS (f6p generating) (periplasm) (FRUpts2pp)
   D-Fructose [periplasm] + Phosphoenolpyruvate [cytosol] -> D-Fructose 6-phosphate [cytosol] + Pyruvate [cytosol]
   Genes: k141_31_61 or (k141_31_61 and k141_31_62)

99. D-fructose transport via PEP:Pyr PTS (periplasm) (FRUptspp)
   D-Fructose [periplasm] + Phosphoenolpyruvate [cytosol] -> D-Fructose 1-phosphate [cytosol] + Pyruvate [cytosol]
   Genes: k141_31_62 or (k141_31_60 and k141_31_61) or (k141_31_60 and k141_31_61 and k141_31_62)

100. D-glucose transport via PEP:Pyr PTS (periplasm) (GLCptspp)
   D-Glucose [periplasm] + Phosphoenolpyruvate [cytosol] -> D-Glucose 6-phosphate [cytosol] + Pyruvate [cytosol]
   Genes: k141_31_61 or (k141_31_61 and k141_31_62)

101. Mannitol transport via PEP:Pyr PTS (periplasm) (MNLptspp)
   D-Mannitol [periplasm] + Phosphoenolpyruvate [cytosol] -> D-Mannitol 1-phosphate [cytosol] + Pyruvate [cytosol]
   Genes: (k141_31_60 and k141_31_61) or (k141_31_61 and k141_31_62) or (k141_31_60 and k141_31_61 and k141_31_62)

102. Phosphatidylglycerol transport via ABC system (n-C12:0, periplasm) (PG120abcpp)
   ATP [cytosol] + H2O [cytosol] + Phosphatidylglycerol (didodecanoyl, n-C12:0) [cytosol] -> ADP [cytosol] + H+ [cytosol] + Phosphatidylglycerol (didodecanoyl, n-C12:0) [periplasm] + Phosphate [cytosol]
   Genes: k141_35_94

103. Phosphatidylglycerol transport via ABC system (n-C14:0, periplasm) (PG140abcpp)
   ATP [cytosol] + H2O [cytosol] + Phosphatidylglycerol (ditetradecanoyl, n-C14:0) [cytosol] -> ADP [cytosol] + H+ [cytosol] + Phosphatidylglycerol (ditetradecanoyl, n-C14:0) [periplasm] + Phosphate [cytosol]
   Genes: k141_35_94

104. Phosphatidylglycerol transport via ABC system (n-C14:1, periplasm) (PG141abcpp)
   ATP [cytosol] + H2O [cytosol] + Phosphatidylglycerol (ditetradec-7-enoyl, n-C14:1) [cytosol] -> ADP [cytosol] + H+ [cytosol] + Phosphatidylglycerol (ditetradec-7-enoyl, n-C14:1) [periplasm] + Phosphate [cytosol]
   Genes: k141_35_94

105. Phosphatidylglycerol transport via ABC system (n-C16:0, periplasm) (PG160abcpp)
   ATP [cytosol] + H2O [cytosol] + Phosphatidylglycerol (dihexadecanoyl, n-C16:0) [cytosol] -> ADP [cytosol] + H+ [cytosol] + Phosphatidylglycerol (dihexadecanoyl, n-C16:0) [periplasm] + Phosphate [cytosol]
   Genes: k141_35_94

106. Phosphatidylglycerol transport via ABC system (n-C16:1, periplasm) (PG161abcpp)
   ATP [cytosol] + H2O [cytosol] + Phosphatidylglycerol (dihexadec-9-enoyl, n-C16:1) [cytosol] -> ADP [cytosol] + H+ [cytosol] + Phosphatidylglycerol (dihexadec-9-enoyl, n-C16:1) [periplasm] + Phosphate [cytosol]
   Genes: k141_35_94

107. Phosphatidylglycerol transport via ABC system (n-C18:0, periplasm) (PG180abcpp)
   ATP [cytosol] + H2O [cytosol] + Phosphatidylglycerol (dioctadecanoyl, n-C18:0) [cytosol] -> ADP [cytosol] + H+ [cytosol] + Phosphatidylglycerol (dioctadecanoyl, n-C18:0) [periplasm] + Phosphate [cytosol]
   Genes: k141_35_94

108. Phosphatidylglycerol transport via ABC system (n-C18:1, periplasm) (PG181abcpp)
   ATP [cytosol] + H2O [cytosol] + Phosphatidylglycerol (dioctadec-11-enoyl, n-C18:1) [cytosol] -> ADP [cytosol] + H+ [cytosol] + Phosphatidylglycerol (dioctadec-11-enoyl, n-C18:1) [periplasm] + Phosphate [cytosol]
   Genes: k141_35_94

109. Phosphatidylglycerophosphate transport via ABC system (n-C12:0, periplasm) (PGP120abcpp)
   ATP [cytosol] + H2O [cytosol] + Phosphatidylglycerophosphate (didodecanoyl, n-C12:0) [cytosol] -> ADP [cytosol] + H+ [cytosol] + Phosphatidylglycerophosphate (didodecanoyl, n-C12:0) [periplasm] + Phosphate [cytosol]
   Genes: k141_35_94

110. Phosphatidylglycerophosphate transport via ABC system (n-C14:0, periplasm) (PGP140abcpp)
   ATP [cytosol] + H2O [cytosol] + Phosphatidylglycerophosphate (ditetradecanoyl, n-C14:0) [cytosol] -> ADP [cytosol] + H+ [cytosol] + Phosphatidylglycerophosphate (ditetradecanoyl, n-C14:0) [periplasm] + Phosphate [cytosol]
   Genes: k141_35_94

111. Phosphatidylglycerophosphate transport via ABC system (n-C14:1, periplasm) (PGP141abcpp)
   ATP [cytosol] + H2O [cytosol] + Phosphatidylglycerophosphate (ditetradec-7-enoyl, n-C14:1) [cytosol] -> ADP [cytosol] + H+ [cytosol] + Phosphatidylglycerophosphate (ditetradec-7-enoyl, n-C14:1) [periplasm] + Phosphate [cytosol]
   Genes: k141_35_94

112. Phosphatidylglycerophosphate transport via ABC system (n-C16:0, periplasm) (PGP160abcpp)
   ATP [cytosol] + H2O [cytosol] + Phosphatidylglycerophosphate (dihexadecanoyl, n-C16:0) [cytosol] -> ADP [cytosol] + H+ [cytosol] + Phosphatidylglycerophosphate (dihexadecanoyl, n-C16:0) [periplasm] + Phosphate [cytosol]
   Genes: k141_35_94

113. Phosphatidylglycerophosphate transport via ABC system (n-C16:1, periplasm) (PGP161abcpp)
   ATP [cytosol] + H2O [cytosol] + Phosphatidylglycerophosphate (dihexadec-9-enoyl, n-C16:1) [cytosol] -> ADP [cytosol] + H+ [cytosol] + Phosphatidylglycerophosphate (dihexadec-9-enoyl, n-C16:1) [periplasm] + Phosphate [cytosol]
   Genes: k141_35_94

114. Phosphatidylglycerophosphate transport via ABC system (n-C18:0, periplasm) (PGP180abcpp)
   ATP [cytosol] + H2O [cytosol] + Phosphatidylglycerophosphate (dioctadecanoyl, n-C18:0) [cytosol] -> ADP [cytosol] + H+ [cytosol] + Phosphatidylglycerophosphate (dioctadecanoyl, n-C18:0) [periplasm] + Phosphate [cytosol]
   Genes: k141_35_94

115. Phosphatidylglycerophosphate transport via ABC system (n-C18:1, periplasm) (PGP181abcpp)
   ATP [cytosol] + H2O [cytosol] + Phosphatidylglycerophosphate (dioctadec-11-enoyl, n-C18:1) [cytosol] -> ADP [cytosol] + H+ [cytosol] + Phosphatidylglycerophosphate (dioctadec-11-enoyl, n-C18:1) [periplasm] + Phosphate [cytosol]
   Genes: k141_35_94

116. Protoheme transport via ABC system  periplasm to cytosol (PHEME2abcpp)
   ATP [cytosol] + H2O [cytosol] + Protoheme [periplasm] -> ADP [cytosol] + H+ [cytosol] + Protoheme [cytosol] + Phosphate [cytosol]
   Genes: k141_68_356

117. Phosphate transport in via three Na+ symporter (periplasm) (PIt7ipp)
   3 Sodium [periplasm] + Phosphate [periplasm] -> 3 Sodium [cytosol] + Phosphate [cytosol]

118. Inorganic diphosphatase (one proton translocation) (periplasm) (PPA_1pp), EC 3.6.1.1
   H2O [cytosol] + Diphosphate [cytosol] -> H+ [periplasm] + 2 Phosphate [cytosol]
   Genes: k141_13_9

119. L-Prolinylglycine (Pro-Gly) transport via ABC system (periplasm) (PROGLYabcpp)
   ATP [cytosol] + H2O [cytosol] + L-Prolinylglycine [periplasm] -> ADP [cytosol] + H+ [cytosol] + Phosphate [cytosol] + L-Prolinylglycine [cytosol]
   Genes: k141_50_28

120. Putrescine transport via ABC system (periplasm) (PTRCabcpp), EC 3.6.3.31
   ATP [cytosol] + H2O [cytosol] + Putrescine [periplasm] -> ADP [cytosol] + H+ [cytosol] + Phosphate [cytosol] + Putrescine [cytosol]
   Genes: k141_31_34 or k141_35_15

121. P methyltoluene passive diffusion (P_XYLtpp)
   P-methyltoluene [periplasm] -> P-methyltoluene [cytosol]

122. R 3 Hydroxy acid transport diffusion C50   periplasm (RHA50tpp)
   3 Hydroxypentanoic acid [periplasm] <-> 3 Hydroxypentanoic acid [cytosol]

123. L-rhamnose transport via proton symport (periplasm) (RMNtpp)
   H+ [periplasm] + L-Rhamnose [periplasm] -> H+ [cytosol] + L-Rhamnose [cytosol]
   Genes: k141_19_26

124. Salmochelin S4 transport via ABC system periplasm (SALCHS4abcpp)
   ATP [cytosol] + H2O [cytosol] + Salmochelin-S4 [cytosol] -> ADP [cytosol] + H+ [cytosol] + Phosphate [cytosol] + Salmochelin-S4 [periplasm]
   Genes: k141_35_94

125. Sulfite transport via ABC system (periplasm) (SO3abcpp)
   ATP [cytosol] + H2O [cytosol] + Sulfite [periplasm] -> ADP [cytosol] + H+ [cytosol] + Phosphate [cytosol] + Sulfite [cytosol]
   Genes: k141_13_165 or k141_50_28

126. Spermidine transport via ABC system (periplasm) (SPMDabcpp), EC 3.6.3.31
   ATP [cytosol] + H2O [cytosol] + Spermidine [periplasm] -> ADP [cytosol] + H+ [cytosol] + Phosphate [cytosol] + Spermidine [cytosol]
   Genes: k141_31_34

127. Succinate transport via diffusion in (periplasm) (SUCCt1pp)
   Succinate [periplasm] <-> Succinate [cytosol]
   Genes: k141_66_37

128. Thymidine transport in via proton symport (periplasm) (THMDt2pp)
   H+ [periplasm] + Thymidine [periplasm] -> H+ [cytosol] + Thymidine [cytosol]
   Genes: k141_8_31

129. L-threonine transport via ABC system (periplasm) (THRabcpp)
   ATP [cytosol] + H2O [cytosol] + L-Threonine [periplasm] -> ADP [cytosol] + H+ [cytosol] + Phosphate [cytosol] + L-Threonine [cytosol]
   Genes: k141_30_19 or k141_53_73 or (k141_30_19 and k141_53_73)

130. Trinitrotoluene transport via diffusion  periplasm to cytosol  irreversible (TNTtpp)
   2 4 6 Trinitrotoluene [periplasm] -> 2 4 6 Trinitrotoluene [cytosol]

131. Toluene transport via diffusion (TOLtpp)
   Toluene [periplasm] -> Toluene [cytosol]

132. Tetracycline transport (TTRCYCt2pp)
   H+ [periplasm] + Tetracycline [periplasm] -> H+ [cytosol] + Tetracycline [cytosol]

133. Urea transport via facilitate diffusion (periplasm) (UREAtpp)
   Urea [periplasm] <-> Urea [cytosol]

134. Uridine transport in via proton symport (periplasm) (URIt2pp)
   H+ [periplasm] + Uridine [periplasm] -> H+ [cytosol] + Uridine [cytosol]
   Genes: k141_8_31

135. L-valine transport via ABC system (periplasm) (VALabcpp)
   ATP [cytosol] + H2O [cytosol] + L-Valine [periplasm] -> ADP [cytosol] + H+ [cytosol] + Phosphate [cytosol] + L-Valine [cytosol]
   Genes: k141_30_19 or k141_40_25 or k141_53_73 or (k141_30_19 and k141_35_19) or (k141_30_19 and k141_53_73)

136. Xanthosine transport via proton symport (periplasm) (XTSNt2rpp)
   H+ [periplasm] + Xanthosine [periplasm] -> H+ [cytosol] + Xanthosine [cytosol]
   Genes: k141_8_31

137. D-xylose transport in via proton symport (periplasm) (XYLt2pp)
   H+ [periplasm] + D-Xylose [periplasm] -> H+ [cytosol] + D-Xylose [cytosol]
   Genes: k141_68_205

138. Zinc transport out via antiport (periplasm) (ZN2t4pp)
   H+ [periplasm] + Potassium [periplasm] + Zinc [cytosol] -> H+ [cytosol] + Potassium [cytosol] + Zinc [periplasm]
   Genes: k141_47_28 or k141_68_71 or (k141_37_46 and k141_47_28) or (k141_37_46 and k141_68_71)

139. L-arabinose transport via ABC system (periplasm) (ARBabcpp), EC 3.6.3.17
   L-Arabinose [periplasm] + ATP [cytosol] + H2O [cytosol] -> ADP [cytosol] + L-Arabinose [cytosol] + H+ [cytosol] + Phosphate [cytosol]
   Genes: k141_35_19

140. L-arabinose transport via proton antiport (periplasm) (ARBt3ipp)
   L-Arabinose [cytosol] + H+ [periplasm] -> L-Arabinose [periplasm] + H+ [cytosol]
   Genes: k141_40_17

141. L-arabinose transport via proton symport (periplasm) (ARBt2rpp)
   L-Arabinose [periplasm] + H+ [periplasm] -> L-Arabinose [cytosol] + H+ [cytosol]
   Genes: k141_42_19 or k141_68_205

142. Chromate transport via ABC system (periplasm) (CRO4abcpp)
   ATP [cytosol] + Chromate [periplasm] + H2O [cytosol] -> ADP [cytosol] + Chromate [cytosol] + H+ [cytosol] + Phosphate [cytosol]
   Genes: k141_13_165 or k141_50_28

143. Chromate transport out via proton antiport (cytoplasm to periplasm) (CRO4t3pp)
   Chromate [cytosol] + H+ [periplasm] -> Chromate [periplasm] + H+ [cytosol]
   Genes: k141_26_12 and k141_26_13

144. L-cysteine export via ABC system (cytoplasm to periplasm) (CYSabc2pp), EC 3.6.3.21
   ATP [cytosol] + L-Cysteine [cytosol] + H2O [cytosol] -> ADP [cytosol] + L-Cysteine [periplasm] + H+ [cytosol] + Phosphate [cytosol]
   Genes: k141_35_94

145. L-cysteine uptake via ABC system (periplasm) (CYSabcpp), EC 3.6.3.21
   ATP [cytosol] + L-Cysteine [periplasm] + H2O [cytosol] -> ADP [cytosol] + L-Cysteine [cytosol] + H+ [cytosol] + Phosphate [cytosol]
   Genes: k141_19_232

146. L-cysteine export via facilitated transport (CYStpp)
   L-Cysteine [cytosol] -> L-Cysteine [periplasm]
   Genes: k141_13_171

147. D-arabinose transport via ABC system (periplasm) (DARBabcpp)
   D Arabinose [periplasm] + ATP [cytosol] + H2O [cytosol] -> ADP [cytosol] + D Arabinose [cytosol] + H+ [cytosol] + Phosphate [cytosol]
   Genes: k141_35_19

148. D-arabinose transport via proton antiport (periplasm) (DARBt3ipp)
   D Arabinose [cytosol] + H+ [periplasm] -> D Arabinose [periplasm] + H+ [cytosol]
   Genes: k141_40_17

149. D-arabinose transport via proton symport (periplasm) (DARBt2rpp)
   D Arabinose [periplasm] + H+ [periplasm] -> D Arabinose [cytosol] + H+ [cytosol]
   Genes: k141_42_19 or k141_68_205

150. Iron (II) transport via ABC system (GTP) (periplasm) (FE2Gabcpp)
   Fe2+ [periplasm] + GTP [cytosol] + H2O [cytosol] -> Fe2+ [cytosol] + GDP [cytosol] + H+ [cytosol] + Phosphate [cytosol]
   Genes: k141_31_44

151. Iron(II) transport out via antiport (periplasm) (FE2t4pp)
   Fe2+ [cytosol] + H+ [periplasm] + Potassium [periplasm] -> Fe2+ [periplasm] + H+ [cytosol] + Potassium [cytosol]
   Genes: k141_47_28 or k141_68_71 or (k141_37_46 and k141_47_28) or (k141_37_46 and k141_68_71)

152. Formate transport via proton symport (uptake only, periplasm) (FORt2pp)
   Formate [periplasm] + H+ [periplasm] -> Formate [cytosol] + H+ [cytosol]
   Genes: k141_13_132

153. Formate transport via diffusion (cytoplasm to periplasm) (FORtppi)
   Formate [cytosol] -> Formate [periplasm]
   Genes: k141_13_132

154. Glycine betaine transport via ABC system (periplasm) (GLYBabcpp)
   ATP [cytosol] + Glycine betaine [periplasm] + H2O [cytosol] -> ADP [cytosol] + Glycine betaine [cytosol] + H+ [cytosol] + Phosphate [cytosol]
   Genes: k141_19_163 or k141_30_19 or k141_31_34

155. Glycine betaine transport via proton antiport (periplasm) (GLYBt3pp)
   Glycine betaine [cytosol] + H+ [periplasm] -> Glycine betaine [periplasm] + H+ [cytosol]

156. Glycine transport in via sodium symport (periplasm) (GLYt4pp)
   Glycine [periplasm] + Sodium [periplasm] -> Glycine [cytosol] + Sodium [cytosol]
   Genes: k141_68_233

157. Glycine transport via facillitated diffusion (GLYtpp)
   Glycine [cytosol] <-> Glycine [periplasm]

158. Melibiose transport in via symport (periplasm) (MELIBt2pp)
   H+ [periplasm] + Melibiose [periplasm] -> H+ [cytosol] + Melibiose [cytosol]

159. Melibiose transport in via antiport (periplasm) (MELIBt3ipp)
   H+ [periplasm] + Melibiose [cytosol] -> H+ [cytosol] + Melibiose [periplasm]
   Genes: k141_40_17